One subsystem of PSTv6 (gregmedlock/psy_recon), a genome-scale metabolic model of an organism or community that the file does not name: 3 reactions and 3 genes.

reaction | equation | compartment | EC | gene rule | PMID
isovaleryl-coA dehydrogenase | Isovaleryl-CoA + FAD → Dimethylacryloyl-CoA + FADH2 | cytosol | 1.3.99.3, 1.3.99.10 | PSPTO_2739 | -
S-(2-Methylbutanoyl)-dihydrolipoamide | 2-Methylbutyryl-CoA + Dihydrolipoamide ⇌ S-(2-Methylbutanoyl)-dihydrolipoamide + CoA | cytosol | 2.3.1.168 | PSPTO_2200 | -
acyl-CoA dehydrogenase (2-methylbutnoyl-CoA) | O2 + 2 2-Methylbutyryl-CoA → 2 Tiglyl-CoA + 2 H2O | cytosol | 1.3.99.2 | PSPTO_5020 | -

Genes: PSPTO_2739, PSPTO_2200, PSPTO_5020

Subsystem: Valine, leucine and isoleucine degradation